# beta-Alanine metabolism - Klebsiella pneumoniae subsp. pneumoniae MGH 78578 (serotype K52)
KEGG pathway kpn00410
Organism: Klebsiella pneumoniae subsp. pneumoniae MGH 78578 (serotype K52) (Prokaryotes > Bacteria > Enterobacteria > Klebsiella)
The steps and any description are KEGG's general ones. This genome's genes are matched to them by orthology.
Class: Metabolism > Metabolism of other amino acids

Reactions
* Propenoyl-CoA <=> 3-Hydroxypropionyl-CoA. 3-Hydroxypropionyl-CoA <=> Propenoyl-CoA + H2O (R03045, EC 4.2.1.17). Catalysed by enoyl-CoA hydratase: paaF (KPN_01474); 3-hydroxyacyl-CoA dehydrogenase / enoyl-CoA hydratase / 3-hydroxybutyryl-CoA epimerase: yfcX (KPN_02723); 3-hydroxyacyl-CoA dehydrogenase / enoyl-CoA hydratase / 3-hydroxybutyryl-CoA epimerase / enoyl-CoA isomerase: fadB (KPN_04340).
* 3-Oxopropanoate => Acetyl-CoA. 3-Oxopropanoate + CoA + NAD+ <=> Acetyl-CoA + CO2 + NADH + H+ (R00705, EC 1.2.1.18, 1.2.1.27). Catalysed by malonate-semialdehyde dehydrogenase (acetylating) / methylmalonate-semialdehyde dehydrogenase: KPN_04670.
* 3-Oxopropanoate => Acetyl-CoA. 3-Oxopropanoate + CoA + NADP+ <=> Acetyl-CoA + CO2 + NADPH + H+ (R00706, EC 1.2.1.18). Catalysed by malonate-semialdehyde dehydrogenase (acetylating) / methylmalonate-semialdehyde dehydrogenase: KPN_04670.
* beta-Alanine <=> 3-Oxopropanoate. beta-Alanine + 2-Oxoglutarate <=> 3-Oxopropanoate + L-Glutamate (R00908, EC 2.6.1.19, 2.6.1.55). Catalysed by 4-aminobutyrate aminotransferase: KPN_03825; 4-aminobutyrate aminotransferase / (S)-3-amino-2-methylpropionate transaminase / 5-aminovalerate transaminase: gabT (KPN_00255); taurine---2-oxoglutarate transaminase: KPN_00577.
* beta-Alanine => Pantothenate. ATP + (R)-Pantoate + beta-Alanine <=> AMP + Diphosphate + Pantothenate (R02473, EC 6.3.2.1). Catalysed by pantoate--beta-alanine ligase: panC (KPN_00140).
* L-Aspartate => beta-Alanine. L-Aspartate <=> beta-Alanine + CO2 (R00489, EC 4.1.1.11). Catalysed by aspartate 1-decarboxylase: panD (KPN_00139).
* 3-Ureidopropionate <=> beta-Alanine. 3-Ureidopropionate + H2O <=> beta-Alanine + CO2 + Ammonia (R00905, EC 3.5.1.6). Catalysed by beta-ureidopropionase / N-carbamoyl-L-amino-acid hydrolase: KPN_00569, KPN_00965.
* 4-Aminobutyraldehyde => 4-Aminobutanoate. 4-Aminobutyraldehyde + NAD+ + H2O <=> 4-Aminobutanoate + NADH + H+ (R02549, EC 1.2.1.19). Catalysed by aminobutyraldehyde dehydrogenase: ydcW (KPN_01924).
* 1,3-Diaminopropane => 3-Aminopropanal. 1,3-Diaminopropane + Oxygen + H2O <=> 3-Aminopropanal + Ammonia + Hydrogen peroxide (R03139, EC 1.4.3.21). Catalysed by primary-amine oxidase: tynA (KPN_01467).
